nies144 (asaldivar93/haematococcus_lacustris): G_Transport, chloroplast
Organism: an organism or community that the file does not name
105 reactions and 42 genes.

reaction | equation | compartment | EC | gene rule | PMID
1-Aminocyclopropane-1-carboxylate transport, chloroplast | 1-Aminocyclopropane-1-carboxylate [cytoplasm] ⇌ 1-Aminocyclopropane-1-carboxylate [chloroplast] | several | - | GFH18975.1 or GFH15578.1 or GFH26596.1 or GFH12907.1 | -
2,3-Dihydroxy-3-methylbutanoate transport, chloroplast | (R)-2,3-Dihydroxy-3-methylbutanoate [cytoplasm] ⇌ (R)-2,3-Dihydroxy-3-methylbutanoate [chloroplast] | several | - | - | -
2,3-Dihydroxy-3-methylpentanoate transport, chloroplast | (R)-2,3-Dihydroxy-3-methylpentanoate [cytoplasm] ⇌ (R)-2,3-Dihydroxy-3-methylpentanoate [chloroplast] | several | - | - | -
2-Phosphoglycolate transport via passive diffusion, chloroplast | 2-Phosphoglycolate [chloroplast] ⇌ 2-Phosphoglycolate [cytoplasm] | several | - | - | -
glycerate transport, chloroplast | D-Glycerate 2-phosphate [cytoplasm] ⇌ D-Glycerate 2-phosphate [chloroplast] | several | - | - | -
3-Carboxy-3-hydroxy-4-methylpentanoate transport, chloroplast | 3-Carboxy-3-hydroxy-4-methylpentanoate [cytoplasm] ⇌ 3-Carboxy-3-hydroxy-4-methylpentanoate [chloroplast] | several | - | GFH18975.1 or GFH14362.1 or GFH06140.1 or GFH20464.1 or GFH18635.1 | -
3-Methyl-2-oxobutanoate transport, chloroplast | 3-Methyl-2-oxobutanoate [cytoplasm] ⇌ 3-Methyl-2-oxobutanoate [chloroplast] | several | - | GFH17268.1 | -
3-Phospho-D-glycerate transport via triose phosphate translocator (from chloroplast) | 3-Phospho-D-glycerate [cytoplasm] + Phosphate [chloroplast] ⇌ 3-Phospho-D-glycerate [chloroplast] + Phosphate [cytoplasm] | several | - | GFH26629.1 or GFH15288.1 or GFH07710.1 or GFH26629.1 or GFH15288.1 or GFH26629.1 or GFH15288.1 | -
4-aminobutanoate transport via diffusion, chloroplast | 4-Aminobutanoate [cytoplasm] ⇌ 4-Aminobutanoate [chloroplast] | several | - | - | -
Gamma-aminobutyric acid permease, chloroplast | 4-Aminobutanoate [cytoplasm] + H+ [cytoplasm] → 4-Aminobutanoate [chloroplast] + H+ [chloroplast] | several | - | - | -
5-Methylthioadenosine transport via diffusion, chloroplast | 5-Methylthioadenosine [cytoplasm] ⇌ 5-Methylthioadenosine [chloroplast] | several | - | - | -
6-phospho-D-glucono-1,5-lactone transport via diffusion, chloroplast | 6-phospho-D-glucono-1,5-lactone [cytoplasm] ⇌ 6-phospho-D-glucono-1,5-lactone [chloroplast] | several | - | - | -
Acetyl-CoA:CoA antiporter, chloroplast | Acetyl-CoA [cytoplasm] + CoA [chloroplast] ⇌ Acetyl-CoA [chloroplast] + CoA [cytoplasm] | several | - | - | -
efflux pump for O-acetylserine, chloroplast | O-Acetyl-L-serine [chloroplast] → O-Acetyl-L-serine [cytoplasm] | several | - | GFH16835.1 | -
acetate transport, chloroplast | Acetate [cytoplasm] ⇌ Acetate [chloroplast] | several | - | - | -
AIR transport, chloroplast | 5-amino-1-(5-phospho-D-ribosyl)imidazole [cytoplasm] ⇌ 5-amino-1-(5-phospho-D-ribosyl)imidazole [chloroplast] + H+ [chloroplast] | several | - | - | -
2-oxoglutarate transport to chloroplast by sodium-ion symport | 2-Oxoglutarate [cytoplasm] + Sodium [cytoplasm] ⇌ 2-Oxoglutarate [chloroplast] + Sodium [chloroplast] | several | - | - | -
beta-alanine transport, chloroplast | beta-Alanine [cytoplasm] ⇌ beta-Alanine [chloroplast] | several | - | - | -
S-Adenosylmethioninamine transport via diffusion, chloroplast | S-Adenosylmethioninamine [cytoplasm] ⇌ S-Adenosylmethioninamine [chloroplast] | several | - | - | -
S-Adenosyl-L-methionine reversible transport, chloroplast | S-Adenosyl-L-homocysteine [cytoplasm] + S-Adenosyl-L-methionine [chloroplast] ⇌ S-Adenosyl-L-homocysteine [chloroplast] + S-Adenosyl-L-methionine [cytoplasm] | several | - | GFH18963.1 | -
AMP transport, chloroplast | AMP [cytoplasm] ⇌ AMP [chloroplast] | several | - | - | -
Aspartate:Na+ symporter, chloroplast | L-Aspartate [cytoplasm] + Sodium [cytoplasm] ⇌ L-Aspartate [chloroplast] + Sodium [chloroplast] | several | - | - | -
aspartate semialdehyde transport, chloroplast | L-Aspartate 4-semialdehyde [cytoplasm] ⇌ L-Aspartate 4-semialdehyde [chloroplast] | several | - | GFH18975.1 or GFH09906.1 or GFH16521.1 or GFH23972.1 or GFH26596.1 or GFH12907.1 or GFH17268.1 or GFH18975.1 or GFH14362.1 or GFH06140.1 or GFH20464.1 or GFH18635.1 | -
ADP/ATP transporter, chloroplast | ADP [cytoplasm] + ATP [chloroplast] + 3 H+ [cytoplasm] → ADP [chloroplast] + ATP [cytoplasm] + 3 H+ [chloroplast] | several | - | GFH06016.1 or GFH06016.1 | -
CMP transport via diffusion, chloroplast | CMP [cytoplasm] ⇌ CMP [chloroplast] | several | - | - | -
CO2 chloroplast transport | CO2 [cytoplasm] → CO2 [chloroplast] | several | - | - | -
CoA transporter, chloroplast | CoA [cytoplasm] ⇌ CoA [chloroplast] | several | - | GFH18975.1 or GFH15578.1 or GFH26596.1 or GFH12907.1 | -
CTP transport via diffusion, chloroplast | CTP [cytoplasm] ⇌ CTP [chloroplast] | several | - | - | -
cysteine transport, chloroplast | L-Cysteine [cytoplasm] ⇌ L-Cysteine [chloroplast] | several | - | - | -
Dihydroxyacetone phosphate transport via triose-phosphate translocator (from chloroplast) | Dihydroxyacetone phosphate [cytoplasm] + Phosphate [chloroplast] ⇌ Dihydroxyacetone phosphate [chloroplast] + Phosphate [cytoplasm] | several | - | GFH26629.1 or GFH15288.1 or GFH07710.1 or GFH26629.1 or GFH15288.1 or GFH26629.1 or GFH15288.1 | -
dimethylallyl-diphosphate transport | Dimethylallyl diphosphate [chloroplast] ⇌ Dimethylallyl diphosphate [cytoplasm] | several | - | - | -
ethanol transport to chloroplast (diffusion) | Ethanol [cytoplasm] ⇌ Ethanol [chloroplast] | several | - | - | -
Fructose-6-phosphate transport via hexose-phosphate translocator, chloroplast | beta-D-Fructose 6-phosphate [chloroplast] + Phosphate [cytoplasm] → beta-D-Fructose 6-phosphate [cytoplasm] + Phosphate [chloroplast] | several | - | - | -
beta-fructose 6-phosphate transport, chloroplast | beta-D-Fructose 6-phosphate [chloroplast] → beta-D-Fructose 6-phosphate [cytoplasm] | several | - | - | -
Fatty acid transport (16:0) | Hexadecanoate (n-C16:0) [chloroplast] ⇌ Hexadecanoate (n-C16:0) [cytoplasm] | several | - | GFH18975.1 or GFH15578.1 or GFH26596.1 or GFH12907.1 or GFH08526.1 or GFH15578.1 or GFH21402.1 or GFH24318.1 or GFH12907.1 or GFH15484.1 | -
fatty acid transport (16:1(9Z)) | Hexadecenoate (16:1(9Z)) [chloroplast] ⇌ Hexadecenoate (16:1(9Z)) [cytoplasm] | several | - | - | -
fatty acid transport (18:0) | octadecanoate (n-C18:0) [chloroplast] ⇌ octadecanoate (n-C18:0) [cytoplasm] | several | - | GFH09782.1 or GFH12382.1 or GFH15578.1 or GFH21402.1 or GFH24318.1 or GFH12907.1 or GFH15484.1 | -
fatty acid transport (18:1(11Z)) | octadecenoate (18:1(11Z)) [chloroplast] ⇌ octadecenoate (18:1(11Z)) [cytoplasm] | several | - | GFH09782.1 or GFH15578.1 or GFH21402.1 or GFH24318.1 or GFH26596.1 or GFH12907.1 or GFH12382.1 or GFH15578.1 or GFH21402.1 or GFH24318.1 or GFH12907.1 or GFH15484.1 | -
fatty acid transport (18:1(9Z)) | octadecenoate (18:1(9Z)) [chloroplast] ⇌ octadecenoate (18:1(9Z)) [cytoplasm] | several | - | - | -
FADH2 transport, chloroplast | FADH2 [cytoplasm] ⇌ FADH2 [chloroplast] | several | - | - | -
FAD transport by free diffusion, chloroplast | FAD [cytoplasm] ⇌ FAD [chloroplast] | several | - | - | -
ferric iron transport (ABC-type), chloroplast | ATP [cytoplasm] + Fe3+ [cytoplasm] + H2O [cytoplasm] → ADP [cytoplasm] + Fe3+ [chloroplast] + H+ [cytoplasm] + Phosphate [cytoplasm] | several | 3.6.3.30 | - | -
formate transport out via proton symport, chloroplast | Formate [chloroplast] + H+ [chloroplast] → Formate [cytoplasm] + H+ [cytoplasm] | several | - | GFH23166.1 | -
farnesyl pyrophosphate transport | trans,trans-Farnesyl diphosphate [chloroplast] ⇌ trans,trans-Farnesyl diphosphate [cytoplasm] | several | - | GFH15578.1 or GFH26596.1 or GFH12907.1 | -
Glucose 1-phosphate:pi antiporter, chloroplast | D-Glucose 1-phosphate [cytoplasm] + Phosphate [chloroplast] ⇌ D-Glucose 1-phosphate [chloroplast] + Phosphate [cytoplasm] | several | - | GFH26629.1 or GFH15288.1 or GFH07710.1 or GFH26629.1 or GFH15288.1 or GFH26629.1 or GFH15288.1 | -
Glyceraldehyde 3-phosphate transport via triose-phosphate translocator (from chloroplast) | D-glyceraldehyde 3-phosphate [cytoplasm] + Phosphate [chloroplast] ⇌ D-glyceraldehyde 3-phosphate [chloroplast] + Phosphate [cytoplasm] | several | - | GFH26629.1 or GFH15288.1 or GFH07710.1 or GFH26629.1 or GFH15288.1 or GFH26629.1 or GFH15288.1 | -
alpha-glucose 6-phosphate:pi antiporter, chloroplast | alpha-D-glucose 6 phosphate [cytoplasm] + Phosphate [chloroplast] ⇌ alpha-D-glucose 6 phosphate [chloroplast] + Phosphate [cytoplasm] | several | - | GFH26629.1 or GFH15288.1 or GFH07710.1 or GFH26629.1 or GFH15288.1 or GFH26629.1 or GFH15288.1 | -
beta-glucose 6-phosphate:pi antiporter, chloroplast | beta-D-glucose 6-phosphate [cytoplasm] + Phosphate [chloroplast] ⇌ beta-D-glucose 6-phosphate [chloroplast] + Phosphate [cytoplasm] | several | - | GFH26629.1 or GFH15288.1 or GFH07710.1 or GFH26629.1 or GFH15288.1 or GFH26629.1 or GFH15288.1 | -
Vacuolar amino acid transporter (gln-L), chloroplast | L-Glutamine [cytoplasm] + H+ [cytoplasm] ⇌ L-Glutamine [chloroplast] + H+ [chloroplast] | several | - | GFH18192.1 | -
Glutamate:gamma-aminobutyrate antiporter, chloroplast irreversible | 4-Aminobutanoate [cytoplasm] + L-Glutamate [chloroplast] → 4-Aminobutanoate [chloroplast] + L-Glutamate [cytoplasm] | several | - | GFH09906.1 or GFH16521.1 or GFH23972.1 | -
Glutamate:Na+ symporter, chloroplast | L-Glutamate [chloroplast] + Sodium [chloroplast] → L-Glutamate [cytoplasm] + Sodium [cytoplasm] | several | - | GFH09906.1 or GFH16521.1 or GFH23972.1 | -
glycerol 3-phosphate transport (chloroplast) | Glycerol 3-phosphate [chloroplast] → Glycerol 3-phosphate [cytoplasm] | several | - | GFH19154.1 or GFH07436.1 | -
glycolate transport, chloroplast | Glycolate [cytoplasm] ⇌ Glycolate [chloroplast] | several | - | GFH06739.1 | -
Glycerol:H+ symporter, chloroplast | Glycerol [cytoplasm] + H+ [cytoplasm] ⇌ Glycerol [chloroplast] + H+ [chloroplast] | several | - | - | -
Amino acid transporter (gly), chloroplast | Glycine [cytoplasm] + H+ [cytoplasm] ⇌ Glycine [chloroplast] + H+ [chloroplast] | several | - | GFH09906.1 or GFH16521.1 or GFH23972.1 | -
geranyl pyrophosphate transport | Geranyl diphosphate [chloroplast] ⇌ Geranyl diphosphate [cytoplasm] | several | - | - | -
H2O transport, chloroplast | H2O [cytoplasm] ⇌ H2O [chloroplast] | several | - | GFH21904.1 or GFH21904.1 or GFH21904.1 or GFH21904.1 | -
hydrogen transport, chloroplast | H2 [cytoplasm] ⇌ H2 [chloroplast] | several | - | - | -
hco3 transport, chloroplast | H+ [cytoplasm] + Bicarbonate [cytoplasm] → H+ [chloroplast] + Bicarbonate [chloroplast] | several | - | - | -
homocysteine transport, chloropalst | L-Homocysteine [cytoplasm] ⇌ L-Homocysteine [chloroplast] | several | - | GFH18975.1 or GFH09906.1 or GFH16521.1 or GFH23972.1 or GFH26596.1 or GFH12907.1 or GFH18975.1 or GFH14362.1 or GFH06140.1 or GFH20464.1 or GFH18635.1 or GFH05708.1 | -
homogentisate transport | Homogentisate [cytoplasm] ⇌ Homogentisate [chloroplast] | several | - | - | -
Amino acid transporter (his-L), chloroplast | H+ [cytoplasm] + L-Histidine [cytoplasm] ⇌ H+ [chloroplast] + L-Histidine [chloroplast] | several | - | GFH09906.1 or GFH16521.1 or GFH23972.1 | -
Vacuolar amino acid transporter (ile-L), chloroplast | H+ [cytoplasm] + L-Isoleucine [cytoplasm] ⇌ H+ [chloroplast] + L-Isoleucine [chloroplast] | several | - | GFH18192.1 | -
IMP transport, chloroplast | IMP [cytoplasm] ⇌ IMP [chloroplast] | several | - | - | -
isopentenyl-diphosphate transport | Isopentenyl diphosphate [chloroplast] ⇌ Isopentenyl diphosphate [cytoplasm] | several | - | - | -
Vacuolar amino acid transporter (leu-L), chloroplast | H+ [cytoplasm] + L-Leucine [cytoplasm] ⇌ H+ [chloroplast] + L-Leucine [chloroplast] | several | - | GFH18192.1 | -
linoleic acid transport, chloroplast | linoleic acid (all cis C18:2) n-6 [cytoplasm] ⇌ linoleic acid (all cis C18:2) n-6 [chloroplast] | several | - | - | -
mannose transport, chloroplast | D-Mannose [cytoplasm] ⇌ D-Mannose [chloroplast] | several | - | - | -
Divalent cation (Mg2+) transport system, chloroplast | Magnesium [cytoplasm] ⇌ Magnesium [chloroplast] | several | - | - | -
Voltage-sensitive Na+ channel, chloroplast | Sodium [cytoplasm] ⇌ Sodium [chloroplast] | several | - | - | -
nadh transport, chloroplast | NADH [cytoplasm] ⇌ NADH [chloroplast] | several | - | GFH13416.1 | -
NADPH transport | NADPH [chloroplast] → NADPH [cytoplasm] | several | - | GFH22678.1 or GFH08660.1 or GFH18975.1 or GFH15578.1 or GFH21402.1 or GFH24318.1 or GFH12907.1 or GFH15484.1 | -
NADP transport  by facilitated diffusion, chloroplast | NADP+ [cytoplasm] ⇌ NADP+ [chloroplast] | several | - | GFH22678.1 or GFH08660.1 or GFH09782.1 | -
nad transport, chloroplast | NAD+ [cytoplasm] → NAD+ [chloroplast] | several | - | GFH18975.1 | -
ammonia transport, chloroplast | H+ [cytoplasm] + Ammonium [cytoplasm] ⇌ H+ [chloroplast] + Ammonium [chloroplast] | several | - | GFH19375.1 | -
nitrite transport, chloroplast | Nitrite [cytoplasm] ⇌ Nitrite [chloroplast] | several | - | GFH26803.1 | -
O2 transport (diffusion), chloroplast | O2 [cytoplasm] ⇌ O2 [chloroplast] | several | - | - | -
PAPS:PAP antiporter, chloroplast | Adenosine 3',5'-bisphosphate [cytoplasm] + 3'-Phosphoadenylyl sulfate [chloroplast] ⇌ Adenosine 3',5'-bisphosphate [chloroplast] + 3'-Phosphoadenylyl sulfate [cytoplasm] | several | - | GFH30832.1 or GFH30832.1 | -
Phosphoenolpyruvate:Pi antiporter, chloroplast | Phosphoenolpyruvate [cytoplasm] + Phosphate [chloroplast] → Phosphoenolpyruvate [chloroplast] + Phosphate [cytoplasm] | several | - | GFH26629.1 or GFH15288.1 or GFH26629.1 or GFH15288.1 | -
protoheme transport (chloroplast) | Protoheme [chloroplast] ⇌ Protoheme [cytoplasm] | several | - | - | -
phenylalanine transport, chloroplast | L-Phenylalanine [cytoplasm] ⇌ L-Phenylalanine [chloroplast] | several | - | - | -
Pi:Na+ symporter, chloroplast | Sodium [chloroplast] + Phosphate [chloroplast] → Sodium [cytoplasm] + Phosphate [cytoplasm] | several | - | GFH06739.1 or GFH06739.1 | -
palmitoyl-CoA transport (chloroplast) | Palmitoyl-CoA (n-C16:0CoA) [cytoplasm] ⇌ Palmitoyl-CoA (n-C16:0CoA) [chloroplast] | several | - | GFH08526.1 or GFH15578.1 or GFH21402.1 or GFH24318.1 or GFH12907.1 or GFH15484.1 | -
propanoate transport, chloroplast | Propionate (n-C3:0) [cytoplasm] ⇌ Propionate (n-C3:0) [chloroplast] | several | - | - | -
propanoyl-CoA transport, chloroplast | Propanoyl-CoA [cytoplasm] ⇌ Propanoyl-CoA [chloroplast] | several | - | GFH18731.1 or GFH15578.1 or GFH21402.1 or GFH24318.1 or GFH12907.1 or GFH15484.1 | -
prephenate transport, chloroplast | Prephenate [cytoplasm] ⇌ Prephenate [chloroplast] | several | - | GFH19375.1 or GFH18975.1 or GFH09906.1 or GFH16521.1 or GFH23972.1 or GFH26596.1 or GFH12907.1 or GFH18975.1 or GFH05708.1 | -
PPI chloroplast transport | H+ [chloroplast] + Diphosphate [chloroplast] → Diphosphate [cytoplasm] | several | - | GFH06739.1 or GFH09782.1 | -
pyruvate transport by free diffusion, chloroplast | Pyruvate [cytoplasm] ⇌ Pyruvate [chloroplast] | several | - | - | -
Ribose 5-phosphate exchange, chloroplast | alpha-D-Ribose 5-phosphate [cytoplasm] ⇌ alpha-D-Ribose 5-phosphate [chloroplast] | several | - | GFH06739.1 | -
riboflavin transport, chloroplast | Riboflavin [cytoplasm] ⇌ Riboflavin [chloroplast] | several | - | - | -
Amino acid transporter (ser-L), chloroplast | H+ [cytoplasm] + L-Serine [cytoplasm] ⇌ H+ [chloroplast] + L-Serine [chloroplast] | several | - | GFH09906.1 or GFH16521.1 or GFH23972.1 | -
sulfite tranport, chloroplast | HSO3 [cytoplasm] ⇌ HSO3 [chloroplast] | several | - | GFH10841.1 or GFH22059.1 or GFH17268.1 or GFH22678.1 or GFH08660.1 or GFH13416.1 | -
sulfolipid transport (18:1(11Z)/16:0) | Sulfoquinovosyldiacylglycerol (1-(11Z)-octadecenoyl,2-hexadecanoyl, 18:1(11Z)/16:0) [chloroplast] ⇌ Sulfoquinovosyldiacylglycerol (1-(11Z)-octadecenoyl,2-hexadecanoyl, 18:1(11Z)/16:0) [cytoplasm] | several | - | GFH15578.1 or GFH21402.1 or GFH24318.1 or GFH12907.1 | -
succinate-fumarate antiport, chloroplast | Fumarate [chloroplast] + Succinate [cytoplasm] ⇌ Fumarate [cytoplasm] + Succinate [chloroplast] | several | - | - | -
Amino acid transporter (thr-L), chloroplast | H+ [cytoplasm] + L-Threonine [cytoplasm] ⇌ H+ [chloroplast] + L-Threonine [chloroplast] | several | - | GFH09906.1 or GFH16521.1 or GFH23972.1 | -
Tryptophan permease, chloroplast | H+ [cytoplasm] + L-Tryptophan [cytoplasm] ⇌ H+ [chloroplast] + L-Tryptophan [chloroplast] | several | - | GFH18192.1 | -
Thiosulfate porter, chloroplast | ATP [cytoplasm] + H2O [cytoplasm] + Thiosulfate [cytoplasm] → ADP [cytoplasm] + H+ [cytoplasm] + Phosphate [cytoplasm] + Thiosulfate [chloroplast] | several | 3.6.3.25 | - | -
Tyrosine permease, chloroplast | H+ [cytoplasm] + L-Tyrosine [cytoplasm] ⇌ H+ [chloroplast] + L-Tyrosine [chloroplast] | several | - | GFH18192.1 | -
UDP-galactose:UMP antiporter, chloroplast | UDP-galactose [cytoplasm] + UMP [chloroplast] ⇌ UDP-galactose [chloroplast] + UMP [cytoplasm] | several | - | GFH24399.1 | -
UDP-glucose antiporter, chloroplast | UDP [chloroplast] + UDP-glucose [cytoplasm] ⇌ UDP [cytoplasm] + UDP-glucose [chloroplast] | several | - | GFH24399.1 | -
UDP transport viafacilitated diffusion, chloroplast | UDP [cytoplasm] ⇌ H+ [chloroplast] + UDP [chloroplast] | several | - | GFH06016.1 | -
Amino acid transporter (val-L), chloroplast | H+ [cytoplasm] + L-Valine [cytoplasm] ⇌ H+ [chloroplast] + L-Valine [chloroplast] | several | - | GFH09906.1 or GFH16521.1 or GFH23972.1 | -
The glucose/fructose:H+ symporter, STP13 | alpha-D-glucose [cytoplasm] + H+ [cytoplasm] ⇌ alpha-D-glucose [chloroplast] + H+ [chloroplast] | several | - | GFH12737.1 | -
L-malate transport to chloroplast by sodium-ion symport | L-Malate [cytoplasm] + Sodium [cytoplasm] ⇌ L-Malate [chloroplast] + Sodium [chloroplast] | several | - | - | -
malate/oxaloacetate shuttle, chloroplast | L-Malate [chloroplast] + Oxaloacetate [cytoplasm] → L-Malate [cytoplasm] + Oxaloacetate [chloroplast] | several | - | - | -